One subsystem of 199.901 (emmamglass/Bacterial_Pathogens_GENRE_Database), a genome-scale metabolic model of Campylobacter concisus: 21 reactions and 18 genes.
The model file names no subsystems; reactions are grouped by the subsystem or pathway that their identifiers have in BiGG, VMH, KEGG or MetaCyc, so a group may be only a fragment of its pathway.
The model names genes by KEGG entries, such as cco:CCC13826_0327. These are probably homologs, not this organism's own genes.

- L-Cystine + H2O <=> Thiocysteine + NH3 + Pyruvate in the cytosol. L-Cystine L-Cysteine-Lyase (Deaminating) (EC 4.4.1.1, 4.4.1.8), encoded by cco:CCC13826_0327 or cco:CCC13826_0324.
- (2R)-2-azaniumyl-4-{[(2R)-2-azaniumyl-2-carboxylatoethyl]sulfanyl}butanoate + H2O => Homocysteine + NH3 + Pyruvate in the cytosol. Beta-cystathionase (EC 4.4.1.8), encoded by cco:CCC13826_0327 or cco:CCC13826_0324.
- 5-Methyltetrahydropteroyltri-L-glutamate + Homocysteine => Tetrahydropteroyltri-L-glutamate + L-Methionine in the cytosol. 5-Methyltetrahydropteroyltriglutamate---Homocysteine S-Methyltransferase (EC 2.1.1.14), encoded by cco:CCC13826_1836.
- H2O + L-Methionine => MTTL + NH3 + 2-Oxobutyrate in the cytosol. L-Methionine methanethiol-lyase (deaminating) (EC 4.4.1.11), encoded by cbi:CLJ_B0032.
- H2O + ATP + L-Methionine => Phosphate + PPi + S-Adenosyl-L-methionine + H+ in the cytosol. Methionine Adenosyltransferase (EC 2.5.1.6), encoded by cco:CCC13826_0068.
- DNA cytosine + S-Adenosyl-L-methionine <=> DNA 5-methylcytosine + S-Adenosyl-homocysteine + H+ in the cytosol. DNA (cytosine-5-)-methyltransferase (EC 2.1.1.37), encoded by ccoc:CCON33237_0041 or ank:AnaeK_3948.
- H2O + S-Adenosyl-homocysteine <=> S-Ribosylhomocysteine + Adenine in the cytosol. S-Adenosyl-L-homocysteine homocysteinylribohydrolase (EC 3.2.2.9), encoded by cco:CCC13826_0927.
- H2O + 5-Methylthioadenosine <=> 5-Methylthio-D-ribose + Adenine in the cytosol. 5'-methylthioadenosine nucleosidase (EC 3.2.2.16, 3.2.2.9), encoded by cco:CCC13826_0927.
- S-Ribosylhomocysteine => N-(3-Oxododecanoyl)homoserine lactone + Homocysteine in the cytosol. S-(5-deoxy-D-ribos-5-yl)-L-homocysteine homocysteine-lyase[(4S)-4,5-dihydroxypentan-2,3-dione-forming] (EC 4.4.1.21), encoded by cco:CCC13826_1857.
- Homocysteine + 5-Methyltetrahydrofolate <=> L-Methionine + Tetrahydrofolate in the cytosol. 5-Methyltetrahydrofolate:L-homocysteine S-methyltransferase (EC 2.1.1.13), encoded by daa:AKL17_2636.
- (2R)-3-Sulfolactate + NAD <=> 3-Sulfopyruvate + NADH + H+ in the cytosol. (R)-2-hydroxyacid:NAD+ oxidoreductase (EC 1.1.1.272, 1.1.1.337), encoded by cco:CCC13826_2254.
- L-Cysteate + 2-Oxoglutarate <=> L-Glutamate + 3-Sulfopyruvate in the cytosol. L-Cysteate:2-oxoglutarate aminotransferase (EC 2.6.1.1), encoded by cco:CCC13826_1274.
- 3-Sulfinoalanine + 2-Oxoglutarate <=> 3-Sulfinopyruvate + L-Glutamate in the cytosol. 3-Sulfino-L-Alanine:2-Oxoglutarate Aminotransferase (EC 2.6.1.1), encoded by cco:CCC13826_1274.
- Mercaptopyruvate + L-Glutamate <=> 2-Oxoglutarate + L-Cysteine in the cytosol. CGT (EC 2.6.1.1, 2.6.1.3), encoded by cco:CCC13826_1274.
- H2O + L-Cysteine => NH3 + Pyruvate + H+ + H2S in the cytosol. L-Cysteine Hydrogen-Sulfide-Lyase (Deaminating; Pyruvate-Forming) (EC 4.1.99.1, 4.4.1.1, 4.4.1.28), encoded by cco:CCC13826_0327 or cco:CCC13826_0324.
- H2S + O-Acetyl-L-serine => Acetate + L-Cysteine in the cytosol. Cysteine Synthase (EC 2.5.1.47, 2.5.1.65), encoded by cco:CCC13826_0081.
- O-Acetyl-L-homoserine + H2S => Acetate + Homocysteine in the cytosol. O-Acetyl-L-Homoserine:Hydrogen Sulfide S-(3-Amino-3-Carboxypropyl)Transferase (EC 2.5.1.49, 4.2.99.10), encoded by cco:CCC13826_1058.
- methylthioribose-1-phosphate <=> methylthioribulose-1-phosphate in the cytosol. 5-Methylthio-5-deoxy-D-ribose-1-phosphate ketol-isomerase (EC 5.3.1.23), encoded by aae:aq_2114.
- Acetyl-CoA + L-Serine <=> CoA + O-Acetyl-L-serine in the cytosol. Serine Acetyltransferase (EC 2.3.1.30), encoded by mpl:Mpal_1220 or cco:CCC13826_0082.
- Succinyl-CoA + L-Homoserine => O-Succinyl-L-homoserine + CoA in the cytosol. Homoserine O-Succinyltransferase (EC 2.3.1.46), encoded by cco:CCC13826_0275.
- Acetyl-CoA + L-Homoserine => CoA + O-Acetyl-L-homoserine in the cytosol. Acetyl-CoA:L-homoserine O-acetyltransferase (EC 2.3.1.31), encoded by cco:CCC13826_0275.

Genes: cco:CCC13826_0327, cco:CCC13826_0324, cco:CCC13826_1836, cco:CCC13826_2254, cbi:CLJ_B0032, cco:CCC13826_1274, cco:CCC13826_0081, cco:CCC13826_1058, ccoc:CCON33237_0041, ank:AnaeK_3948, aae:aq_2114, mpl:Mpal_1220, cco:CCC13826_0082, cco:CCC13826_0068, cco:CCC13826_0275, cco:CCC13826_0927, daa:AKL17_2636, cco:CCC13826_1857

Subsystem: Cysteine and methionine metabolism